One subsystem of manualGapfilling (sysbiolux/ISB705MetabolicNetworkModeling), a genome-scale metabolic model of Arabidopsis thaliana: 20 reactions and 11 genes.

1. copalyl diphosphate synthase / CPS / ent-kaurene synthetase A (GA1)
   Geranylgeranyl diphosphate => ent-Copalyl diphosphate  (unknownCompartment3)
   Genes: GA1
   Note: GENE_LIST: AT4G02780
Gene Name:
Enzyme Name: copalyl diphosphate synthase / CPS / ent-kaurene synthetase A (GA1)
EC: 5.5.1.13

2. ent-kaurene synthase / ent-kaurene synthetase B (KS) (GA2)
   ent-Copalyl diphosphate => Pyrophosphate_c + ent-Kaurene  (unknownCompartment3)
   Genes: GA2
   Note: GENE_LIST: AT1G79460
Gene Name:
Enzyme Name: ent-kaurene synthase / ent-kaurene synthetase B (KS) (GA2)
EC: 4.2.3.19

3. cytochrome P450 ent-kaurene oxidase (GA3)
   H+_c + NADPH + Oxygen_c + ent-Kaurene => H2O_c + Kaur-16-en-18-ol + NADP+  (unknownCompartment3)
   Genes: GA3
   Note: GENE_LIST: AT5G25900
Gene Name:
Enzyme Name: cytochrome P450 ent-kaurene oxidase (GA3)
EC: 1.14.13.78

4. cytochrome P450 ent-kaurene oxidase (GA3)
   H+_c + Kaur-16-en-18-ol + NADPH + Oxygen_c => 2 H2O_c + Kaur-16-en-18-al + NADP+  (unknownCompartment3)
   Genes: GA3
   Note: GENE_LIST: AT5G25900
Gene Name:
Enzyme Name: cytochrome P450 ent-kaurene oxidase (GA3)
EC: 1.14.13.78

5. cytochrome P450 ent-kaurene oxidase (GA3)
   Kaur-16-en-18-al + NADPH + Oxygen_c => H2O_c + Kaur-16-en-18-oic acid + NADP+  (unknownCompartment3)
   Genes: GA3
   Note: GENE_LIST: AT5G25900
Gene Name:
Enzyme Name: cytochrome P450 ent-kaurene oxidase (GA3)
EC: 1.14.13.78

6. ent-kaurenoic acid hydroxylase, putative / cytochrome P450, putative
   H+_c + Kaur-16-en-18-oic acid + NADPH + Oxygen_c => H2O_c + NADP+ + ent-7alpha-Hydroxykaur-16-en-19-oic acid  (unknownCompartment3)
   Genes: KAO2
   Note: GENE_LIST: AT2G32440
Gene Name:
Enzyme Name: ent-kaurenoic acid hydroxylase, putative / cytochrome P450, putative
EC: 1.14.13.79

7. ent-kaurenoic acid hydroxylase, putative / cytochrome P450, putative
   H+_c + NADPH + Oxygen_c + ent-7alpha-Hydroxykaur-16-en-19-oic acid => Gibberellin A12 aldehyde + 2 H2O_c + NADP+  (unknownCompartment3)
   Genes: KAO2
   Note: GENE_LIST: AT2G32440
Gene Name:
Enzyme Name: ent-kaurenoic acid hydroxylase, putative / cytochrome P450, putative
EC: 1.14.13.79

8. ent-kaurenoic acid hydroxylase, putative / cytochrome P450, putative
   Gibberellin A12 aldehyde + NADPH + Oxygen_c => Gibberellin A12 + H2O_c + NADP+  (unknownCompartment3)
   Genes: KAO2
   Note: GENE_LIST: AT2G32440
Gene Name:
Enzyme Name: ent-kaurenoic acid hydroxylase, putative / cytochrome P450, putative
EC: 1.14.13.79

9. gibberellin 20-oxidase
   2-Oxoglutarate_c + Gibberellin A12 + Oxygen_c => CO2_c + Gibberellin A15 open lactone + Succinate_c  (unknownCompartment3)
   Genes: GA20OX1 or GA20OX3 or GA20OX2
   Note: GENE_LIST: AT4G25420 AT5G07200 AT5G51810
Gene Name:
Enzyme Name: gibberellin 20-oxidase
EC: 1.14.11.12

10. gibberellin 20-oxidase
   2-Oxoglutarate_c + Gibberellin A15 open lactone + Oxygen_c => CO2_c + Gibberellin A24 + H2O_c + Succinate_c  (unknownCompartment3)
   Genes: GA20OX1 or GA20OX3 or GA20OX2
   Note: GENE_LIST: AT4G25420 AT5G07200 AT5G51810
Gene Name:
Enzyme Name: gibberellin 20-oxidase
EC: 1.14.11.12

11. gibberellin 20-oxidase
   Gibberellin A24 => CO2_c + Gibberellin A9  (unknownCompartment3)
   Genes: GA20OX1 or GA20OX3 or GA20OX2
   Note: GENE_LIST: AT4G25420 AT5G07200 AT5G51810
Gene Name:
Enzyme Name: gibberellin 20-oxidase
EC: 1.14.11.12

12. gibberellin 3-beta-dioxygenase / gibberellin 3 beta-hydroxylase (GA4)
   2-Oxoglutarate_c + Gibberellin A9 + Oxygen_c => CO2_c + Gibberellin A4 + Succinate_c  (unknownCompartment3)
   Genes: GA3OX1 or GA3OX2
   Note: GENE_LIST: AT1G15550 AT1G80340
Gene Name:
Enzyme Name: gibberellin 3-beta-dioxygenase / gibberellin 3 beta-hydroxylase (GA4)
EC: 1.14.11.15

13. gibberellin 2-oxidase / GA2-oxidase (GA2OX2)
   2-Oxoglutarate_c + Gibberellin A4 + Oxygen_c => CO2_c + Gibberellin A34 + Succinate_c  (unknownCompartment3)
   Genes: ATGA2OX1 or ATGA2OX3
   Note: GENE_LIST: AT1G78440 AT2G34555
Gene Name:
Enzyme Name: gibberellin 2-oxidase / GA2-oxidase (GA2OX2)
EC: 1.14.11.13

14. gibberellin 2-oxidase / GA2-oxidase (GA2OX2)
   2-Oxoglutarate_c + Gibberellin A9 + Oxygen_c => CO2_c + Gibberellin A51 + Succinate_c  (unknownCompartment3)
   Genes: ATGA2OX1 or ATGA2OX3
   Note: GENE_LIST: AT1G78440 AT2G34555
Gene Name:
Enzyme Name: gibberellin 2-oxidase / GA2-oxidase (GA2OX2)
EC: 1.14.11.13

15. ent-kaurenoic acid hydroxylase, putative / cytochrome P450, putative
   H+_c + NADPH + Oxygen_c + ent-7alpha-Hydroxykaur-16-en-19-oic acid => 6beta,7beta-Dihydroxykaurenoic acid + H2O_c + NADP+  (unknownCompartment3)
   Genes: KAO2
   Note: GENE_LIST: AT2G32440
Gene Name:
Enzyme Name: ent-kaurenoic acid hydroxylase, putative / cytochrome P450, putative
EC: 1.14.13.79

16. gibberellin 2-oxidase / GA2-oxidase (GA2OX2)
   2-Oxoglutarate_c + Gibberellin A1 + Oxygen_c => 2beta-Hydroxygibberellin 1 + CO2_c + Succinate_c  (unknownCompartment3)
   Genes: ATGA2OX1 or ATGA2OX3
   Note: GENE_LIST: AT1G78440 AT2G34555
Gene Name:
Enzyme Name: gibberellin 2-oxidase / GA2-oxidase (GA2OX2)
EC: 1.14.11.13

17. gibberellin 20-oxidase
   2-Oxoglutarate_c + Gibberellin A53 + Oxygen_c => CO2_c + Gibberellin A44 diacid + Succinate_c  (unknownCompartment3)
   Genes: GA20OX1 or GA20OX3 or GA20OX2
   Note: GENE_LIST: AT4G25420 AT5G07200 AT5G51810
Gene Name:
Enzyme Name: gibberellin 20-oxidase
EC: 1.14.11.12

18. gibberellin 20-oxidase
   2-Oxoglutarate_c + Gibberellin A44 diacid + Oxygen_c => CO2_c + Gibberellin A19 + H2O_c + Succinate_c  (unknownCompartment3)
   Genes: GA20OX1 or GA20OX3 or GA20OX2
   Note: GENE_LIST: AT4G25420 AT5G07200 AT5G51810
Gene Name:
Enzyme Name: gibberellin 20-oxidase
EC: 1.14.11.12

19. gibberellin 20-oxidase
   Gibberellin A19 => CO2_c + Gibberellin A20  (unknownCompartment3)
   Genes: GA20OX1 or GA20OX3 or GA20OX2
   Note: GENE_LIST: AT4G25420 AT5G07200 AT5G51810
Gene Name:
Enzyme Name: gibberellin 20-oxidase
EC: 1.14.11.12

20. gibberellin 2-oxidase / GA2-oxidase (GA2OX2)
   2-Oxoglutarate_c + Gibberellin A20 + Oxygen_c => CO2_c + Gibberellin A29 + Succinate_c  (unknownCompartment3)
   Genes: ATGA2OX1 or ATGA2OX3
   Note: GENE_LIST: AT1G78440 AT2G34555
Gene Name:
Enzyme Name: gibberellin 2-oxidase / GA2-oxidase (GA2OX2)
EC: 1.14.11.13

Subsystem: Diterpenoid biosynthesis